GCA_900200035.1 (dienerlab/2026_strain_course): adenosine deoxyribonucleotides de novo biosynthesis
Organism: an organism or community that the file does not name
17 reactions and 6 genes.

reaction | equation | compartment | EC | gene rule | PMID
rxn00107_c0: ATP:2'-deoxy-5-hydroxymethylcytidine-5'-diphosphate phosphotransferase | ATP + 2'-Deoxy-5-hydroxymethylcytidine-5'-diphosphate <=> ADP + 2'-Deoxy-5-hydroxymethylcytidine-5'-triphosphate | cytosol | 2.7.4.6 | FZTC01000015_1_289 or FZTC01000022_1_377 | -
rxn00117_c0: ATP:UDP phosphotransferase | ATP + UDP <=> ADP + UTP | cytosol | 2.7.4.6 | FZTC01000015_1_289 or FZTC01000022_1_377 | -
rxn00237_c0: ATP:GDP phosphotransferase | ATP + GDP <=> ADP + GTP | cytosol | 2.7.4.6 | FZTC01000015_1_289 or FZTC01000022_1_377 | -
rxn00238_c0: ATP:nucleoside-diphosphate phosphotransferase | ATP + NDP <=> ADP + NTP | cytosol | 2.7.4.6 | FZTC01000015_1_289 or FZTC01000022_1_377 | -
rxn00409_c0: ATP:CDP phosphotransferase | ATP + CDP <=> ADP + CTP | cytosol | 2.7.4.6 | FZTC01000015_1_289 or FZTC01000022_1_377 | -
rxn00515_c0: ATP:IDP phosphotransferase | ATP + IDP <=> ADP + ITP | cytosol | 2.7.4.6 | FZTC01000015_1_289 or FZTC01000022_1_377 | -
rxn01512_c0: ATP:dTDP phosphotransferase | ATP + dTDP <=> ADP + TTP | cytosol | 2.7.4.6 | FZTC01000015_1_289 or FZTC01000022_1_377 | -
rxn02517_c0: ATP:dIDP phosphotransferase | ATP + dIDP <=> ADP + dITP | cytosol | 2.7.4.6 | FZTC01000015_1_289 or FZTC01000022_1_377 | -
rxn00839_c0: ATP:dADP phosphotransferase | ATP + dADP <=> ADP + dATP | cytosol | 2.7.4.6 | FZTC01000015_1_289 or FZTC01000022_1_377 | -
rxn01353_c0: ATP:dGDP phosphotransferase | ATP + dGDP <=> ADP + dGTP | cytosol | 2.7.4.6 | FZTC01000015_1_289 or FZTC01000022_1_377 | -
rxn01673_c0: ATP:dCDP phosphotransferase | ATP + dCDP <=> ADP + dCTP | cytosol | 2.7.4.6 | FZTC01000015_1_289 or FZTC01000022_1_377 | -
rxn01678_c0: ATP:dUDP phosphotransferase | ATP + dUDP <=> ADP + dUTP | cytosol | 2.7.4.6 | FZTC01000015_1_289 or FZTC01000022_1_377 | -
rxn05231_c0: 2'-Deoxyadenosine 5'-diphosphate:oxidized-thioredoxin 2'-oxidoreductase | ADP + trdrd => H2O + dADP + trdox | cytosol | 1.17.4.1 | (FZTC01000012_1_78 or FZTC01000022_1_155) and (FZTC01000012_1_79 or FZTC01000022_1_156) | -
rxn06641_c0: 2'-Deoxyribonucleoside diphosphate:oxidized-thioredoxin 2'-oxidoreductase | H2O + trdox + 2'-Deoxyribonucleoside diphosphate <=> trdrd + Ribonucleoside diphosphate | cytosol | 1.17.4.1 | (FZTC01000012_1_78 or FZTC01000022_1_155) and (FZTC01000012_1_79 or FZTC01000022_1_156) | -
rxn05233_c0: 2'-Deoxyguanosine 5'-diphosphate:oxidized-thioredoxin 2'-oxidoreductase | GDP + trdrd => H2O + dGDP + trdox | cytosol | 1.17.4.1 | (FZTC01000012_1_78 or FZTC01000022_1_155) and (FZTC01000012_1_79 or FZTC01000022_1_156) | -
rxn06075_c0: 2'-Deoxyuridine 5'-diphosphate:oxidized-thioredoxin 2'-oxidoreductase | UDP + trdrd => H2O + dUDP + trdox | cytosol | 1.17.4.1 | (FZTC01000012_1_78 or FZTC01000022_1_155) and (FZTC01000012_1_79 or FZTC01000022_1_156) | -
rxn06076_c0: 2'-Deoxycytidine diphosphate:oxidized-thioredoxin 2'-oxidoreductase | CDP + trdrd => H2O + dCDP + trdox | cytosol | 1.17.4.1 | (FZTC01000012_1_78 or FZTC01000022_1_155) and (FZTC01000012_1_79 or FZTC01000022_1_156) | -

Genes: FZTC01000015_1_289, FZTC01000022_1_377, FZTC01000012_1_78, FZTC01000022_1_155, FZTC01000012_1_79, FZTC01000022_1_156